Tryptophan metabolism in Ammonifex degensii (strain DSM 10501 / KC4)
Subsystem of Path2Models BMID000000140325, a genome-scale metabolic model of Ammonifex degensii (strain DSM 10501 / KC4). It holds 3 reactions and 3 genes.
The model assigns no subsystems; reactions are grouped by the KEGG pathway of their KEGG reaction, so a group may be only a fragment of its pathway. Arrows are two-way because the pipeline did not curate directions.

1. R04293
   H2O + quinolinate(2-) ⇌ cis,cis-2-amino-3-(3-oxoprop-1-enyl)but-2-enedioate  (intracellular)
   KEGG R04293

2. 3-Indoleacetonitrile aminohydrolase, EC 3.5.5.1
   H(+) + indole-3-acetonitrile + 2 H2O ⇌ H(+) + NH4(+) + indole-3-acetate  (intracellular)
   Genes: MetaCyc_GHG1_1528_MONOMER or MetaCyc_GHG1_1966_MONOMER
   KEGG R03093

3. Indole-3-acetamide amidohydrolase, EC 3.5.1.4
   H2O + indole-3-acetamide ⇌ NH4(+) + indole-3-acetate  (intracellular)
   Genes: MetaCyc_GHG1_1127_MONOMER
   KEGG R03096

Genes: MetaCyc_GHG1_1528_MONOMER, MetaCyc_GHG1_1966_MONOMER, MetaCyc_GHG1_1127_MONOMER